Pathway: Nucleotide metabolism - Candidatus Mycoplasma mahonii
KEGG pathway mmah01232
Organism: Candidatus Mycoplasma mahonii (Prokaryotes > Bacteria > Mycoplasmatota > Mycoplasma)
Genes are placed on KEGG's reference pathway by orthology. The organism may not use every step.
Only part of this genome's gene assignments is listed here.
Class: Pathway map

[Deoxyribonucleotide biosynthesis, ADP/GDP/CDP/UDP => dATP/dGTP/dCTP/dUTP (module M00053, partly present)]
1. ADP => dADP. dADP + Thioredoxin disulfide + H2O <=> Thioredoxin + ADP (R02017, EC 1.17.4.1). Catalysed by ribonucleoside-diphosphate reductase alpha chain: nrdE (O3I44_00925); ribonucleoside-diphosphate reductase beta chain: nrdF (O3I44_00935).
2. dADP <=> dATP. Reaction R01137.
3. New starting compound: GDP => dGDP. dGDP + Thioredoxin disulfide + H2O <=> GDP + Thioredoxin (R02019, EC 1.17.4.1). Catalysed by ribonucleoside-diphosphate reductase alpha chain: nrdE; ribonucleoside-diphosphate reductase beta chain: nrdF.
4. dGDP <=> dGTP. Reaction R01857.
5. New starting compound: CDP => dCDP. dCDP + Thioredoxin disulfide + H2O <=> Thioredoxin + CDP (R02024, EC 1.17.4.1). Catalysed by ribonucleoside-diphosphate reductase alpha chain: nrdE; ribonucleoside-diphosphate reductase beta chain: nrdF.
6. dCDP <=> dCTP. Reaction R02326.
7. New starting compound: UDP <=> dUDP. dUDP + Thioredoxin disulfide + H2O <=> Thioredoxin + UDP (R02018, EC 1.17.4.1). Catalysed by ribonucleoside-diphosphate reductase alpha chain: nrdE; ribonucleoside-diphosphate reductase beta chain: nrdF.
8. dUDP <=> dUTP. Reaction R02331.

[Pyrimidine deoxyribonucleotide biosynthesis, UDP => dTTP (module M00938, partly present)]
1. UDP <=> dUDP. Reaction R02018 (nrdE, nrdF), as in step 7 of module M00053.
2. dUDP <=> dUTP. Reaction R02331.
3. dUTP => dUMP. Reaction R02100.
4. dUMP => dTMP. dUMP + 5,10-Methylenetetrahydrofolate <=> Dihydrofolate + dTMP (R02101, EC 2.1.1.45). Catalysed by thymidylate synthase: thyA (O3I44_03095).
5. dTMP => dTDP. ATP + dTMP <=> ADP + dTDP (R02094, EC 2.7.4.9). Catalysed by dTMP kinase: tmk (O3I44_00815).
6. dTDP <=> dTTP. Reaction R02093.

[Adenine ribonucleotide biosynthesis, IMP => ADP,ATP (module M00049, partly present)]
1. IMP => N6-(1,2-Dicarboxyethyl)-AMP. Reaction R01135.
2. N6-(1,2-Dicarboxyethyl)-AMP => AMP. N6-(1,2-Dicarboxyethyl)-AMP <=> Fumarate + AMP (R01083, EC 4.3.2.2). Catalysed by adenylosuccinate lyase: purB (O3I44_03355).
3. AMP <=> ADP. ATP + AMP <=> 2 ADP (R00127, EC 2.7.4.3). Catalysed by adenylate kinase: O3I44_02410.
4. ADP <=> ATP. Reaction R00331.

[Further reactions]
Inosine <=> Hypoxanthine. Inosine + Orthophosphate <=> Hypoxanthine + alpha-D-Ribose 1-phosphate (R01863, EC 2.4.2.1). Catalysed by purine-nucleoside phosphorylase: deoD (O3I44_01205).
GMP <=> GDP. ATP + GMP <=> ADP + GDP (R00332, EC 2.7.4.8). Catalysed by guanylate kinase: gmk (O3I44_01415).
UMP <=> UDP. ATP + UMP <=> ADP + UDP (R00158, EC 2.7.4.22). Catalysed by uridylate kinase: pyrH (O3I44_00410).
Guanosine <=> Guanine. Guanosine + Orthophosphate <=> Guanine + alpha-D-Ribose 1-phosphate (R02147, EC 2.4.2.1). Catalysed by purine-nucleoside phosphorylase: deoD.
Hypoxanthine => IMP. IMP + Diphosphate <=> Hypoxanthine + 5-Phospho-alpha-D-ribose 1-diphosphate (R01132, EC 2.4.2.8). Catalysed by hypoxanthine phosphoribosyltransferase: hpt (O3I44_02800).
Deoxyguanosine <=> Guanine. Deoxyguanosine + Orthophosphate <=> Guanine + 2-Deoxy-D-ribose 1-phosphate (R01969, EC 2.4.2.1). Catalysed by purine-nucleoside phosphorylase: deoD.
Guanine => GMP. GMP + Diphosphate <=> Guanine + 5-Phospho-alpha-D-ribose 1-diphosphate (R01229, EC 2.4.2.8). Catalysed by hypoxanthine phosphoribosyltransferase: hpt.
dGMP <=> dGDP. ATP + dGMP <=> ADP + dGDP (R02090, EC 2.7.4.8). Catalysed by guanylate kinase: gmk.
Uracil => UMP. UMP + Diphosphate <=> Uracil + 5-Phospho-alpha-D-ribose 1-diphosphate (R00966, EC 2.4.2.9). Catalysed by uracil phosphoribosyltransferase: upp (O3I44_01860).
Uridine => UMP. ATP + Uridine <=> ADP + UMP (R00964, EC 2.7.1.48). Catalysed by uridine kinase: O3I44_00030.
Uridine => UMP. GTP + Uridine <=> GDP + UMP (R00968, EC 2.7.1.48). Catalysed by uridine kinase: O3I44_00030.
Uridine <=> Uracil. Uridine + Orthophosphate <=> Uracil + alpha-D-Ribose 1-phosphate (R01876, EC 2.4.2.2). Catalysed by pyrimidine-nucleoside phosphorylase: O3I44_02100.
Cytidine => CMP. ATP + Cytidine <=> ADP + CMP (R00513, EC 2.7.1.48). Catalysed by uridine kinase: O3I44_00030.
CMP <=> CDP. ATP + CMP <=> ADP + CDP (R00512, EC 2.7.4.25). Catalysed by CMP/dCMP kinase: cmk (O3I44_00865).
Cytidine => CMP. GTP + Cytidine <=> GDP + CMP (R00517, EC 2.7.1.48). Catalysed by uridine kinase: O3I44_00030.
Cytidine => Uridine. Cytidine + H2O <=> Uridine + Ammonia (R01878, EC 3.5.4.5). Catalysed by cytidine deaminase: cdd (O3I44_01800).
Cytidine <=> Cytosine. Cytidine + Orthophosphate <=> Cytosine + alpha-D-Ribose 1-phosphate (R02296, EC 2.4.2.2). Catalysed by pyrimidine-nucleoside phosphorylase: O3I44_02100.
dUMP => dUDP. ATP + dUMP <=> ADP + dUDP (R02098, EC 2.7.4.9). Catalysed by dTMP kinase: tmk.
Deoxyuridine => dUMP. ATP + Deoxyuridine <=> ADP + dUMP (R02099, EC 2.7.1.21). Catalysed by thymidine kinase: O3I44_03380.
dCMP <=> dCDP. ATP + dCMP <=> ADP + dCDP (R01665, EC 2.7.4.25). Catalysed by CMP/dCMP kinase: cmk.
Deoxycytidine => Deoxyuridine. Deoxycytidine + H2O <=> Deoxyuridine + Ammonia (R02485, EC 3.5.4.5). Catalysed by cytidine deaminase: cdd.
Thymidine => dTMP. ATP + Thymidine <=> ADP + dTMP (R01567, EC 2.7.1.21). Catalysed by thymidine kinase: O3I44_03380.
Thymidine <=> Thymine. Thymidine + Orthophosphate <=> Thymine + 2-Deoxy-D-ribose 1-phosphate (R01570, EC 2.4.2.2). Catalysed by pyrimidine-nucleoside phosphorylase: O3I44_02100.
Adenosine <=> Adenine. Adenosine + Orthophosphate <=> Adenine + alpha-D-Ribose 1-phosphate (R01561, EC 2.4.2.1). Catalysed by purine-nucleoside phosphorylase: deoD.
Xanthine => Xanthosine 5'-phosphate. Xanthosine 5'-phosphate + Diphosphate <=> Xanthine + 5-Phospho-alpha-D-ribose 1-diphosphate (R02142, EC 2.4.2.8). Catalysed by hypoxanthine phosphoribosyltransferase: hpt.
Xanthosine <=> Xanthine. Xanthosine + Orthophosphate <=> Xanthine + alpha-D-Ribose 1-phosphate (R02297, EC 2.4.2.1). Catalysed by purine-nucleoside phosphorylase: deoD.
Deoxyinosine <=> Hypoxanthine. Deoxyinosine + Orthophosphate <=> Hypoxanthine + 2-Deoxy-D-ribose 1-phosphate (R02748, EC 2.4.2.1). Catalysed by purine-nucleoside phosphorylase: deoD.
dAMP <=> dADP. ATP + dAMP <=> ADP + dADP (R01547, EC 2.7.4.3). Catalysed by adenylate kinase: O3I44_02410.
Deoxyadenosine <=> Adenine. Deoxyadenosine + Orthophosphate <=> Adenine + 2-Deoxy-D-ribose 1-phosphate (R02557, EC 2.4.2.1). Catalysed by purine-nucleoside phosphorylase: deoD.
